One subsystem of SRR9220790.asm1 (Gibbons-Lab/2021_microbiome_course_data), a genome-scale metabolic model of an organism or community that the file does not name: 14 reactions and 2 genes.
The model file names no subsystems; reactions are grouped by the subsystem or pathway that their identifiers have in BiGG, VMH, KEGG or MetaCyc, so a group may be only a fragment of its pathway.

1. 1 Pyrroline 2 carboxylate cyclation
   5-Amino-2-oxopentanoate <-> 1-Pyrroline-2-carboxylate + H2O + H+  (cytosol)
   Genes: none (spontaneous)

2. Aminopeptidase  Ala His
   L alaninylhistidine + H2O -> L-Alanine + L-Histidine  (cytosol)
   Genes: k141_15_24 or k141_214_9

3. Aminopeptidase  Ala Leu
   L alaninylleucine + H2O -> L-Alanine + L-Leucine  (cytosol)
   Genes: k141_15_24 or k141_214_9

4. Hydrolysis of Leucylleucine in the small intestine for cellular uptake, EC 3.4.13
   H2O + Leucylleucine <-> 2 L-Leucine  (cytosol)
   Genes: k141_15_24 or k141_214_9
   MetaNetX MNXR101050

5. Aminopeptidase  Ala Thr
   L alaninylthreonine + H2O -> L-Alanine + L-Threonine  (cytosol)
   Genes: k141_15_24 or k141_214_9

6. Aminopeptidase  Ala Trp
   L alaninyltryptophan + H2O -> L-Alanine + L-Tryptophan  (cytosol)
   Genes: k141_15_24 or k141_214_9

7. Aminopeptidase  Gly Gln
   L glycinylglutamine + H2O -> L-Glutamine + Glycine  (cytosol)
   Genes: k141_15_24 or k141_214_9

8. Aminopeptidase  Gly Glu
   L glycinylglutamate + H2O -> L-Glutamate + Glycine  (cytosol)
   Genes: k141_15_24 or k141_214_9

9. Aminopeptidase  Gly Met
   L Glycinylmethionine + H2O -> Glycine + L-Methionine  (cytosol)
   Genes: k141_15_24 or k141_214_9

10. Aminopeptidase  Gly Ser
   L glycinylserine + H2O -> Glycine + L-Serine  (cytosol)
   Genes: k141_15_24 or k141_214_9

11. Aminopeptidase  His Gly
   H2O + L histidinylglycine -> Glycine + L-Histidine  (cytosol)
   Genes: k141_15_24 or k141_214_9

12. Aminopeptidase  His His
   H2O + L histidinylhistidine -> 2 L-Histidine  (cytosol)
   Genes: k141_15_24 or k141_214_9

13. Hydrolysis of glycylycine for uptake
   Glycylglycine + H2O -> 2 Glycine  (cytosol)
   Genes: k141_15_24 or k141_214_9
   MetaNetX MNXR100345

14. Hydrolysis of glycylphenylalanine, EC 3.4.11.2
   Glycylphenylalanine + H2O -> Glycine + L-Phenylalanine  (cytosol)
   Genes: k141_15_24 or k141_214_9
   MetaNetX MNXR143145

Genes: k141_15_24, k141_214_9

Subsystem: Alternate Carbon and Nitrogen source, Dipeptide Metabolism